One subsystem of HL_60_TB_Zielinski_2017_core (PhysiCelldFBA/dfba_sbml_models), a genome-scale metabolic model of Homo sapiens: 3 reactions and 5 genes.
The model file names no subsystems; reactions are grouped by the subsystem or pathway that their identifiers have in BiGG, VMH, KEGG or MetaCyc, so a group may be only a fragment of its pathway.

reaction | equation | compartment | EC | gene rule | PMID
glycogenin self-glucosylation | Tyr-194 of apo-glycogenin protein (primer for glycogen synthesis) + 8 UDPglucose → primed glycogenin (glycogenin-8[1,4-Glc]) + 8 H+ + 8 UDP | cytosol | - | (GYG1 and GYS2) or (GYG2 and GYS1) or (GYG1 and GYS1) or (GYG2 and GYS2) | -
glycogen synthase (ggn -> glygn1) | primed glycogenin (glycogenin-8[1,4-Glc]) + 3 UDPglucose → glycogen, structure 1 (glycogenin-11[1,4-Glc]) + 3 H+ + 3 UDP | cytosol | - | (GYG1 and GYS2) or (GYG2 and GYS2) or (GYG1 and GYS1) or (GYG2 and GYS1) | -
1,4-alpha-glucan branching enzyme (glygn1 -> glygn2) | glycogen, structure 1 (glycogenin-11[1,4-Glc]) → glycogen, structure 2 (glycogenin-1,6-{7[1,4-Glc], 4[1,4-Glc]}) | cytosol | - | GBE1 | -

Subsystem: Starch and sucrose metabolism